One subsystem of Path2Models BMID000000142180, a genome-scale metabolic model of Lactobacillus casei W56: 1 reaction and 1 gene.
The model assigns no subsystems; reactions are grouped by the KEGG pathway of their KEGG reaction, so a group may be only a fragment of its pathway. Arrows are two-way because the pipeline did not curate directions.

- H(+) + beta-D-glucose 6-phosphate(2-) + ADP <-> ATP + D-glucopyranose in the intracellular. ATP:D-glucose 6-phosphotransferase (EC 2.7.1.1, 2.7.1.2), encoded by BN194_18420.

Subsystem: Butirosin and neomycin biosynthesis